Pathway: beta-Alanine metabolism - Anabaena sp. 90
KEGG pathway anb00410
Organism: Anabaena sp. 90 (Prokaryotes > Bacteria > Cyanobacteriota > Anabaena)
The steps and any description are KEGG's general ones. This genome's genes are matched to them by orthology.
Only part of this genome's gene assignments is listed here.
Class: Metabolism > Metabolism of other amino acids

Reactions
- beta-Alanine => Pantothenate. ATP + (R)-Pantoate + beta-Alanine <=> AMP + Diphosphate + Pantothenate (R02473, EC 6.3.2.1). Catalysed by pantoate ligase / CMP/dCMP kinase: panC (ANA_C10605).
- L-Aspartate => beta-Alanine. L-Aspartate <=> beta-Alanine + CO2 (R00489, EC 4.1.1.11). Catalysed by aspartate 1-decarboxylase: panD (ANA_C13782).
- 3-Aminopropanal => beta-Alanine. 3-Aminopropanal + NAD+ + H2O <=> beta-Alanine + NADH + H+ (R00904, EC 1.2.1.3). Catalysed by aldehyde dehydrogenase (NAD+): ANA_C10080.
- 4-Aminobutyraldehyde => 4-Aminobutanoate. 4-Aminobutyraldehyde + NAD+ + H2O <=> 4-Aminobutanoate + NADH + H+ (R02549, EC 1.2.1.3). Catalysed by aldehyde dehydrogenase (NAD+): ANA_C10080.
- 1,3-Diaminopropane => 3-Aminopropanal. 1,3-Diaminopropane + Oxygen + H2O <=> 3-Aminopropanal + Ammonia + Hydrogen peroxide (R03139, EC 1.4.3.21). Catalysed by primary-amine oxidase: tynA (ANA_C12068).
